One subsystem of Generated by homology with MetaCyc database (JunGeng/Microbiota-D3), a genome-scale metabolic model of Dorea longicatena DSM 13814: 3 reactions and 3 genes.

reaction | equation | compartment | EC | gene rule | PMID
inosine monophosphate cyclohydrolase;IMP cyclohydrolase | IMP + H2O ⇌ 5-formamido-1-(5-phospho-D-ribosyl)-imidazole-4-carboxamide | system | 3.5.4.10 | NQ508_RS09830 [WP_006428078.1] | -
phosphoribosylaminoimidazole-succinocarboxamide synthase;phosphoribosylamidoimidazole-succinocarboxamide synthetase | ATP + L-aspartate + 5-amino-1-(5-phospho-D-ribosyl)imidazole-4-carboxylate → ADP + 5'-phosphoribosyl-4-(N-succinocarboxamide)-5-aminoimidazole + H+ + phosphate | system | 6.3.2.6 | NQ508_RS11755 [WP_044920335.1] | -
adenylosuccinate lyase;SAICAR lyase;5'-phosphoribosyl-4-(N-succinocarboxamide)-5-aminoimidazole lyase | 5'-phosphoribosyl-4-(N-succinocarboxamide)-5-aminoimidazole ⇌ 5-amino-1-(5-phospho-D-ribosyl)imidazole-4-carboxamide + fumarate | system | 4.3.2.2 | purB [WP_022416053.1] | -

Subsystem: inosine-5'-phosphate biosynthesis III